The Consensus Genome-Scale Metabolic Model of Yeast (hongzhonglu/digital_cell_course): Phenylalanine, tyrosine and tryptophan biosynthesis
Organism: Saccharomyces cerevisiae S288C
21 reactions and 14 genes.

1. 2-deoxy-D-arabino-heptulosonate 7-phosphate synthetase (r_0020), EC 2.5.1.54
   D-erythrose 4-phosphate + H2O + phosphoenolpyruvate -> 7-phospho-2-dehydro-3-deoxy-D-arabino-heptonic acid + phosphate  (mitochondrion)
   Genes: ARO3 [YDR035W] or ARO4 [YBR249C]

2. 3-deoxy-D-arabino-heptulosonate 7-phosphate synthetase (r_0042), EC 2.5.1.54
   D-erythrose 4-phosphate + H2O + phosphoenolpyruvate -> 7-phospho-2-dehydro-3-deoxy-D-arabino-heptonic acid + phosphate  (cytoplasm)
   Genes: ARO4 [YBR249C] or ARO3 [YDR035W]
   Evidence: PMID 2880280

3. 3-dehydroquinate synthase (r_0040), EC 1.1.1.25, 2.5.1.19, 2.7.1.71, 4.2.1.10, 4.2.3.4
   7-phospho-2-dehydro-3-deoxy-D-arabino-heptonic acid -> 3-dehydroquinate + phosphate  (cytoplasm)
   Genes: ARO1 [YDR127W]
   Evidence: PMID 6355828

4. 3-dehydroquinate dehydratase (r_0039), EC 1.1.1.25, 2.5.1.19, 2.7.1.71, 4.2.1.10, 4.2.3.4
   3-dehydroquinate -> 3-dehydroshikimate + H2O  (cytoplasm)
   Genes: ARO1 [YDR127W]

5. shikimate dehydrogenase (r_0996), EC 1.1.1.25, 2.5.1.19, 2.7.1.71, 4.2.1.10, 4.2.3.4
   3-dehydroshikimate + H+ + NADPH -> NADP(+) + shikimate  (cytoplasm)
   Genes: ARO1 [YDR127W]
   Evidence: PMID 6355828

6. prephenate dehydrogenase (NADP) (r_0939), EC 1.3.1.13
   NADP(+) + prephenate -> 3-(4-hydroxyphenyl)pyruvate + CO2 + NADPH  (cytoplasm)
   Genes: TYR1 [YBR166C]
   Evidence: PMID 2697638

7. tyrosine transaminase (r_2119), EC 2.6.1.57, 2.6.1.7
   3-(4-hydroxyphenyl)pyruvate + L-alanine <-> L-tyrosine + pyruvate  (cytoplasm)
   Genes: ARO9 [YHR137W]
   Evidence: PMID 9491082, 9491083

8. phenylalanine transaminase (r_2117), EC 2.6.1.58, 2.6.1.7
   L-phenylalanine + pyruvate <-> keto-phenylpyruvate + L-alanine  (cytoplasm)
   Genes: ARO9 [YHR137W]
   Evidence: PMID 9491082, 9491083
   Note: MetaNetX ID curated (PR #220) | KEGG ID curated (PR #220)

9. phenylalanine transaminase (r_0851), EC 2.6.1.39, 2.6.1.57
   2-oxoglutarate + L-phenylalanine <-> keto-phenylpyruvate + L-glutamate  (cytoplasm)
   Genes: ARO8 [YGL202W]
   Evidence: PMID 9491082, 9491083
   Note: MetaNetX ID curated (PR #220)

10. tryptophan transaminase (r_2118), EC 2.6.1.57, 2.6.1.7
   keto-phenylpyruvate + L-tryptophan -> indole-3-pyruvate + L-phenylalanine  (cytoplasm)
   Genes: ARO9 [YHR137W]
   Evidence: PMID 9491082, 9491083

11. shikimate kinase (r_0997), EC 1.1.1.25, 2.5.1.19, 2.7.1.71, 4.2.1.10, 4.2.3.4
   ATP + shikimate -> 3-phosphoshikimic acid + ADP + H+  (cytoplasm)
   Genes: ARO1 [YDR127W]
   Evidence: PMID 6355828

12. 3-phosphoshikimate 1-carboxyvinyltransferase (r_0065), EC 1.1.1.25, 2.5.1.19, 2.7.1.71, 4.2.1.10, 4.2.3.4
   3-phosphoshikimic acid + phosphoenolpyruvate -> 5-O-(1-carboxyvinyl)-3-phosphoshikimic acid + phosphate  (cytoplasm)
   Genes: ARO1 [YDR127W]
   Evidence: PMID 6355828

13. chorismate synthase (r_0279), EC 4.2.3.5
   5-O-(1-carboxyvinyl)-3-phosphoshikimic acid -> chorismate + phosphate  (cytoplasm)
   Genes: ARO2 [YGL148W]
   Evidence: PMID 8971708

14. anthranilate synthase (r_0203), EC 4.1.3.27
   chorismate + L-glutamine -> anthranilate + H+ + L-glutamate + pyruvate  (cytoplasm)
   Genes: TRP2 [YER090W] and TRP3 [YKL211C]
   Evidence: PMID 8001582

15. anthranilate phosphoribosyltransferase (r_0202), EC 2.4.2.18
   anthranilate + PRPP -> diphosphate + N-(5-phospho-beta-D-ribosyl)anthranilate  (cytoplasm)
   Genes: TRP4 [YDR354W]

16. phosphoribosylanthranilate isomerase (r_0913), EC 5.3.1.24
   N-(5-phospho-beta-D-ribosyl)anthranilate -> 1-(2-carboxyphenylamino)-1-deoxy-D-ribulose 5-phosphate  (cytoplasm)
   Genes: TRP1 [YDR007W]
   Evidence: PMID 348687

17. indole-3-glycerol-phosphate synthase (r_0566), EC 4.1.1.48, 4.1.3.27
   1-(2-carboxyphenylamino)-1-deoxy-D-ribulose 5-phosphate + H+ -> 1-C-(indol-3-yl)glycerol 3-phosphate + CO2 + H2O  (cytoplasm)
   Genes: TRP3 [YKL211C]
   Evidence: PMID 6323449

18. tryptophan synthase (indoleglycerol phosphate) (r_1055), EC 4.2.1.20
   1-C-(indol-3-yl)glycerol 3-phosphate + L-serine -> glyceraldehyde 3-phosphate + H2O + L-tryptophan  (cytoplasm)
   Genes: TRP5 [YGL026C]
   Evidence: PMID 6342605

19. tryptophan transaminase (r_1056), EC 2.6.1.39, 2.6.1.57
   2-oxoglutarate + L-tryptophan -> indole-3-pyruvate + L-glutamate  (cytoplasm)
   Genes: ARO8 [YGL202W]
   Evidence: PMID 9491082, 9491083

20. chorismate mutase (r_0278), EC 5.4.99.5
   chorismate -> prephenate  (cytoplasm)
   Genes: ARO7 [YPR060C]
   Evidence: PMID 3027508

21. prephenate dehydratase (r_0938), EC 4.2.1.51
   H+ + prephenate -> CO2 + H2O + keto-phenylpyruvate  (cytoplasm)
   Genes: PHA2 [YNL316C]
   Evidence: PMID 7502583
   Note: MetaNetX ID curated (PR #220)

Genes: ARO3, ARO4, ARO1, TRP4, TRP2, TRP3, ARO7, ARO2, ARO8, TRP1, PHA2, TYR1, TRP5, ARO9